pyruvate fermentation to isobutanol (engineered) in an organism or community that the file does not name
Subsystem of output_orthofinder_from_ec042 (PaulineGHG/aucomana), a genome-scale metabolic model of an organism or community that the file does not name. It holds 3 reactions and 8 genes.

1. putative acetolactate synthase isozyme I small subunit (partial) (ACETOLACTSYN-RXN)
   H+ + 2 pyruvate => (S)-2-acetolactate + CO2  (cytosol)
   Genes: (EcHS_A0083) or (EcHS_A3985) or (EcHS_A0084) or (EcHS_A3986) or (EcHS_A3884) or (EcHS_A3883)

2. ketol-acid reductoisomerase (ACETOLACTREDUCTOISOM-RXN)
   (S)-2-acetolactate + NADPH + H+ => (2R)-2,3-dihydroxy-3-methylbutanoate + NADP+  (cytosol)
   Genes: EcHS_A3990

3. dihydroxy-acid dehydratase (DIHYDROXYISOVALDEHYDRAT-RXN)
   (2R)-2,3-dihydroxy-3-methylbutanoate => H2O + 3-methyl-2-oxobutanoate  (cytosol)
   Genes: EcHS_A3988

Genes: EcHS_A3990, EcHS_A0083, EcHS_A3985, EcHS_A0084, EcHS_A3986, EcHS_A3884, EcHS_A3883, EcHS_A3988